EMBL GEMs Enterococcus faecalis V583: Murein Biosynthesis
Organism: Enterococcus faecalis V583
3 reactions and 2 genes.
The model file names no subsystems; reactions are grouped by the subsystem or pathway that their identifiers have in BiGG, VMH, KEGG or MetaCyc, so a group may be only a fragment of its pathway.

1. Murein polymerizing transglycosylase
   2 Undecaprenyl-diphospho-N-acetylmuramoyl-(N-acetylglucosamine)-L-ala-D-glu-meso-2,6-diaminopimeloyl-D-ala-D-ala [cytosol] => 2 H+ [cytosol] + 2 Undecaprenyl diphosphate [cytosol] + Two linked disacharide pentapeptide murein units (uncrosslinked, middle of chain) [periplasm]
   Genes: NP_814430.1 or NP_814727.1

2. Murein D,D-carboxypeptidase (murein5p5p) (periplasm), EC 3.4.16.4
   H2O + Two linked disacharide pentapeptide murein units (uncrosslinked, middle of chain) => D-Alanine + Two linked disacharide pentapeptide and tetrapeptide murein units (uncrosslinked, middle of chain)  (periplasm)

3. Murein D,D-carboxypeptidase (murein5p4p) (periplasm), EC 3.4.16.4
   H2O + Two linked disacharide pentapeptide and tetrapeptide murein units (uncrosslinked, middle of chain) => D-Alanine + Two linked disacharide tetrapeptide murein units (uncrosslinked, middle of chain)  (periplasm)

Genes: NP_814430.1, NP_814727.1